Glyoxylate and dicarboxylate metabolism in Ligilactobacillus agilis
Subsystem of Lactobacillus agilis strain UMNLA3 (Tjmoutinho/Lactobacillus), a genome-scale metabolic model of Ligilactobacillus agilis. It holds 4 reactions and 3 genes.
The model file names no subsystems; reactions are grouped by the subsystem or pathway that their identifiers have in BiGG, VMH, KEGG or MetaCyc, so a group may be only a fragment of its pathway.

reaction | equation | compartment | EC | gene rule | PMID
(R)-Glycerate:NAD+ oxidoreductase | NAD + Glycerate ⇌ NADH + H+ + Tartronate semialdehyde | cytosol | 1.1.1.60 | 1601_._12_._peg_._1973 or 1601_._12_._peg_._1973 | -
(R)-Glycerate:NADP+ oxidoreductase | NADP + Glycerate ⇌ NADPH + H+ + Tartronate semialdehyde | cytosol | 1.1.1.60 | 1601_._12_._peg_._1973 or 1601_._12_._peg_._1973 | -
glycine synthase | NAD + Glycine + Tetrahydrofolate ⇌ NADH + CO2 + NH3 + 5-10-Methylenetetrahydrofolate | cytosol | 1.4.4.2, 1.8.1.4, 2.1.2.10 | 1601_._12_._peg_._397 | -
hydroxypyruvate carboxy-lyase (glycolaldehyde-forming) | H+ + Hydroxypyruvate ⇌ CO2 + Glycolaldehyde | cytosol | 4.1.1.40 | 1601_._12_._peg_._1033 | -